One subsystem of AGORA 1.03 Acinetobacter pittii ANC 4052, a genome-scale metabolic model of Acinetobacter pittii ANC 4052: 27 reactions and 36 genes.

1. alcohol dehydrogenase (ethanol), EC 1.1.1.1, 1.1.1.71
   ethanol + NAD+ <=> acetaldehyde + H+ + NADH  (cytosol)
   Genes: (g.31207.CDS.32 or g.31207.CDS.692 or g.31207.CDS.3439 or g.31207.CDS.3238 or g.31207.CDS.2074) or (g.31207.CDS.3238 or g.31207.CDS.3439 or g.31207.CDS.2074 or g.31207.CDS.32 or g.31207.CDS.692)

2. Aldehyde Dehydrogenase (Acetaldehyde, NAD), EC 1.2.1.3, 1.2.1.5
   acetaldehyde + H2O + NAD+ => acetate + 2 H+ + NADH  (cytosol)
   Genes: g.31207.CDS.3522 or g.31207.CDS.3141 or g.31207.CDS.2296 or g.31207.CDS.925 or g.31207.CDS.698

3. Acetyl Coenzyme A Synthetase, EC 6.2.1.1
   acetate + ATP + CoA => Acetyl-CoA + AMP + Diphosphate  (cytosol)
   Genes: 1217689.3.peg.1631

4. pyruvate dehydrogenase (dihydrolipoamide) reversible, EC 2.3.1.12, 2.3.1.168
   S-Acetyldihydrolipoamide + CoA <=> Acetyl-CoA + dihydrolipoamide  (cytosol)
   Genes: g.31207.CDS.848 or g.31207.CDS.2134

5. pyruvate dehydrogenase (dihydrolipoamide dehydrogenase)
   dihydrolipoamide + NAD+ => H+ + lipoamide + NADH  (cytosol)
   Genes: g.31207.CDS.269 or g.31207.CDS.120 or g.31207.CDS.2572

6. pyruvate dehydrogenase (lipoamide), EC 1.2.4.1
   H+ + lipoamide + pyruvate => S-Acetyldihydrolipoamide + CO2  (cytosol)

7. Thiamin diphosphate carboxylase
   acetaldehyde + Thiamine diphosphate <=> Hydroxy ethyl Thiamin diphosphate  (cytosol)
   Genes: g.31207.CDS.3168 or g.31207.CDS.3168

8. Enolase, EC 4.2.1.11
   D-Glycerate 2-phosphate <=> H2O + Phosphoenolpyruvate  (cytosol)
   Genes: 1217689.3.peg.2812

9. Pyruvate Kinase, EC 2.7.1.40
   ADP + H+ + Phosphoenolpyruvate => ATP + pyruvate  (cytosol)

10. L-Lactate Dehydrogenase, EC 1.1.1.27
   (S)-lactate + NAD+ <=> H+ + NADH + pyruvate  (cytosol)
   Genes: g.31207.CDS.1747 or g.31207.CDS.1747

11. phosphoenolpyruvate synthase, EC 2.7.9.2
   ATP + H2O + pyruvate => AMP + 2 H+ + Phosphoenolpyruvate + phosphate  (cytosol)
   Genes: g.31207.CDS.3025

12. fructose-1-phosphate kinase, EC 2.7.1.56
   ATP + D-Fructose 1-phosphate => ADP + D-Fructose 1,6-bisphosphate + H+  (cytosol)
   Genes: 1217689.3.peg.2862

13. Fructose-Bisphosphate Aldolase, EC 4.1.2.13
   D-Fructose 1,6-bisphosphate <=> Dihydroxyacetone phosphate + Glyceraldehyde 3-phosphate  (cytosol)
   Genes: 1217689.3.peg.2357

14. Triose-Phosphate Isomerase, EC 5.3.1.1
   Dihydroxyacetone phosphate <=> Glyceraldehyde 3-phosphate  (cytosol)
   Genes: 1217689.3.peg.1208

15. Glyceraldehyde-3-Phosphate Dehydrogenase, EC 1.2.1.12, 1.2.1.59
   Glyceraldehyde 3-phosphate + NAD+ + phosphate <=> 3-Phospho-D-glyceroyl phosphate + H+ + NADH  (cytosol)
   Genes: 1217689.3.peg.1366 or 1217689.3.peg.79

16. Diphosphoglyceromutase, EC 5.4.2.4
   3-Phospho-D-glyceroyl phosphate <=> 2,3-bisphosphonato-D-glycerate(5-) + H+  (cytosol)
   Genes: g.31207.CDS.1399 or g.31207.CDS.1266

17. D-Glyceraldehyde-3-phosphate:NADP+ oxidoreductase(phosphorylating)
   Glyceraldehyde 3-phosphate + NADP+ + phosphate <=> 3-Phospho-D-glyceroyl phosphate + H+ + NADPH  (cytosol)
   Genes: 1217689.3.peg.1366 or 1217689.3.peg.3507

18. Phosphoglycerate Kinase, EC 2.7.2.3
   3-Phospho-D-glycerate + ATP <=> 3-Phospho-D-glyceroyl phosphate + ADP  (cytosol)
   Genes: 1217689.3.peg.2355

19. Fructose-Bisphosphatase, EC 3.1.3.11
   D-Fructose 1,6-bisphosphate + H2O => D-Fructose 6-phosphate + phosphate  (cytosol)
   Genes: 1217689.3.peg.3572

20. beta-D-Glucose 6-phosphate ketol-isomerase, EC 5.3.1.9
   beta-D-glucose 6-phosphate <=> D-Fructose 6-phosphate  (cytosol)
   Genes: g.31207.CDS.936

21. Glucose-6-Phosphate Isomerase, EC 5.3.1.9
   D-Glucose 6-phosphate <=> D-Fructose 6-phosphate  (cytosol)
   Genes: 1217689.3.peg.963

22. aldose 1-epimerase (glucose), reversible
   beta D-glucose <=> D-glucose  (cytosol)
   Genes: g.31207.CDS.1529

23. Phosphoenolpyruvate Carboxykinase (GTP)
   GTP + Oxaloacetate => CO2 + GDP + Phosphoenolpyruvate  (cytosol)
   Genes: 1217689.3.peg.3637

24. Phosphofructokinase, EC 2.7.1.11, 2.7.1.144, 2.7.1.56
   ATP + D-Tagatose 6-phosphate => ADP + H+ + D-Tagatose 1,6-biphosphate  (cytosol)
   Genes: g.31207.CDS.2079 and unknown gene

25. Phosphoglycerate Mutase, EC 5.4.2.1, 5.4.2.11, 5.4.2.12
   D-Glycerate 2-phosphate <=> 3-Phospho-D-glycerate  (cytosol)
   Genes: 1217689.3.peg.1117

26. Phosphoglucomutase, EC 5.4.2.2, 5.4.2.5, 5.4.2.8
   D-Glucose 1-phosphate <=> D-Glucose 6-phosphate  (cytosol)

27. alpha-D-Glucose 6-phosphate ketol-isomerase, EC 5.1.3.15, 5.3.1.9
   D-Glucose 6-phosphate <=> beta-D-glucose 6-phosphate  (cytosol)
   Genes: g.31207.CDS.936

Genes: 1217689.3.peg.1631, g.31207.CDS.32, g.31207.CDS.692, g.31207.CDS.3439, g.31207.CDS.3238, g.31207.CDS.2074, g.31207.CDS.3522, g.31207.CDS.3141, g.31207.CDS.2296, g.31207.CDS.925, g.31207.CDS.698, g.31207.CDS.1399, g.31207.CDS.1266, 1217689.3.peg.2812, 1217689.3.peg.2357, 1217689.3.peg.3572, 1217689.3.peg.2862, g.31207.CDS.936, g.31207.CDS.1529, 1217689.3.peg.1366, 1217689.3.peg.79, 1217689.3.peg.3507, g.31207.CDS.1747, g.31207.CDS.848, g.31207.CDS.2134, g.31207.CDS.269, g.31207.CDS.120, g.31207.CDS.2572, 1217689.3.peg.3637, g.31207.CDS.2079, 1217689.3.peg.963, 1217689.3.peg.2355, 1217689.3.peg.1117, g.31207.CDS.3025, g.31207.CDS.3168, 1217689.3.peg.1208

Subsystem: Glycolysis/gluconeogenesis